A KEGG organism pathway
Organism: Methanococcus maripaludis C5 (Prokaryotes > Archaea > Methanobacteriota > Methanococcus)
The steps and any description are KEGG's general ones. This genome's genes are matched to them by orthology.

## Reactions
Enzyme N6-(dihydrolipoyl)lysine <=> Enzyme N6-(lipoyl)lysine. Enzyme N6-(dihydrolipoyl)lysine + NAD+ <=> Enzyme N6-(lipoyl)lysine + NADH + H+ (R07618, EC 1.8.1.4). Catalysed by dihydrolipoyl dehydrogenase: MmarC5_0261.
Dihydrolipoylprotein <=> Lipoylprotein. Dihydrolipoylprotein + NAD+ <=> Lipoylprotein + NADH + H+ (R03815, EC 1.8.1.4). Catalysed by dihydrolipoyl dehydrogenase: MmarC5_0261.

Name of this pathway: Lipoic acid metabolism - Methanococcus maripaludis C5
KEGG pathway mmq00785
Class: Metabolism > Metabolism of cofactors and vitamins

## Modules complete in this genome
Pyruvate oxidation, pyruvate => acetyl-CoA (M00307)
